A KEGG organism pathway
Organism: Brevibacterium aurantiacum (Prokaryotes > Bacteria > Actinomycetota > Brevibacterium) (part 3 of 7)
Derived from the reference map by orthology, which does not show that the pathway is active here.

[Reaction sequence 41]
1) L-Proline <=> (S)-1-Pyrroline-5-carboxylate. L-Proline + Quinone <=> (S)-1-Pyrroline-5-carboxylate + Hydroquinone (R01253, EC 1.5.5.2). Catalysed by RHH-type transcriptional regulator, proline utilization regulon repressor / proline dehydrogenase / delta 1-pyrroline-5-carboxylate dehydrogenase: BLSMQ_0796.
2) (S)-1-Pyrroline-5-carboxylate <=> L-Glutamate 5-semialdehyde. L-Glutamate 5-semialdehyde <=> (S)-1-Pyrroline-5-carboxylate + H2O (R03314). Non-enzymatic.
3) L-Glutamate 5-semialdehyde <=> L-Glutamate. L-Glutamate 5-semialdehyde + NADP+ + H2O <=> L-Glutamate + NADPH + H+ (R13148, EC 1.2.1.88). Catalysed by RHH-type transcriptional regulator, proline utilization regulon repressor / proline dehydrogenase / delta 1-pyrroline-5-carboxylate dehydrogenase: BLSMQ_0796.

[Reaction sequence 42 (genes listed for only part of it)]
1) beta-D-Glucose 6-phosphate <=> D-Glucono-1,5-lactone 6-phosphate. beta-D-Glucose 6-phosphate + NADP+ <=> D-Glucono-1,5-lactone 6-phosphate + NADPH + H+ (R02736, EC 1.1.1.363, 1.1.1.49). Catalysed by glucose-6-phosphate 1-dehydrogenase: BLSMQ_0141. Alternatively: beta-D-Glucose 6-phosphate + NAD+ <=> D-Glucono-1,5-lactone 6-phosphate + NADH + H+ (R10907, EC 1.1.1.363). Catalysed by glucose-6-phosphate 1-dehydrogenase: BLSMQ_0141.
2) D-Glucono-1,5-lactone 6-phosphate <=> 6-Phospho-D-gluconate. Reaction R02035. No gene is listed for this step.
3) 6-Phospho-D-gluconate <=> D-Ribulose 5-phosphate. 6-Phospho-D-gluconate + NADP+ <=> D-Ribulose 5-phosphate + CO2 + NADPH + H+ (R01528, EC 1.1.1.44). Catalysed by 6-phosphogluconate dehydrogenase: BLSMQ_2931. Alternatively: 6-Phospho-D-gluconate + NAD+ <=> D-Ribulose 5-phosphate + CO2 + NADH + H+ (R10221, EC 1.1.1.343). Catalysed by 6-phosphogluconate dehydrogenase: BLSMQ_2931.
4) D-Ribulose 5-phosphate <=> D-Xylulose 5-phosphate. Reaction R01529 (BLSMQ_2188), as in step 4 of reaction sequence 23.
5) From the product of step 3: D-Ribulose 5-phosphate <=> D-Ribose 5-phosphate. Reaction R01056 (BLSMQ_1785), as in step 5 of reaction sequence 23.
6) D-Ribose 5-phosphate + D-Xylulose 5-phosphate <=> Sedoheptulose 7-phosphate + D-Glyceraldehyde 3-phosphate. Reaction R01641 (BLSMQ_2146), as in step 3 of reaction sequence 23.
7) Sedoheptulose 7-phosphate + D-Glyceraldehyde 3-phosphate <=> D-Erythrose 4-phosphate + D-Fructose 6-phosphate. Reaction R08575 (BLSMQ_2147), as in step 2 of reaction sequence 23.
8) D-Erythrose 4-phosphate + D-Xylulose 5-phosphate <=> D-Fructose 6-phosphate + D-Glyceraldehyde 3-phosphate. Reaction R01067 (BLSMQ_2146), as in step 1 of reaction sequence 23.
9) D-Fructose 6-phosphate <=> alpha-D-Glucose 6-phosphate. Reaction R13199 (BLSMQ_2148), as in step 2 of reaction sequence 4.
10) alpha-D-Glucose 6-phosphate <=> beta-D-Glucose 6-phosphate (R02739, EC 5.3.1.9). Catalysed by glucose-6-phosphate isomerase: BLSMQ_2148.

[Reaction sequence 43 (genes listed for only part of it)]
1) 5-Phospho-alpha-D-ribose 1-diphosphate + L-Glutamine <=> 5-Phosphoribosylamine. 5-Phosphoribosylamine + Diphosphate + L-Glutamate <=> L-Glutamine + 5-Phospho-alpha-D-ribose 1-diphosphate + H2O (R01072, EC 2.4.2.14). Catalysed by amidophosphoribosyltransferase: BLSMQ_0690.
2) 5-Phosphoribosylamine <=> 5'-Phosphoribosylglycinamide. ATP + 5-Phosphoribosylamine + Glycine <=> ADP + Orthophosphate + 5'-Phosphoribosylglycinamide (R04144, EC 6.3.4.13). Catalysed by phosphoribosylamine---glycine ligase: BLSMQ_0681.
3) 5'-Phosphoribosylglycinamide <=> 5'-Phosphoribosyl-N-formylglycinamide. 10-Formyltetrahydrofolate + 5'-Phosphoribosylglycinamide <=> Tetrahydrofolate + 5'-Phosphoribosyl-N-formylglycinamide (R04325, EC 2.1.2.2). Catalysed by phosphoribosylglycinamide formyltransferase 1: BLSMQ_1297.
4) 5'-Phosphoribosyl-N-formylglycinamide <=> 2-(Formamido)-N1-(5'-phosphoribosyl)acetamidine. ATP + 5'-Phosphoribosyl-N-formylglycinamide + L-Glutamine + H2O <=> ADP + Orthophosphate + 2-(Formamido)-N1-(5'-phosphoribosyl)acetamidine + L-Glutamate (R04463, EC 6.3.5.3). Catalysed by phosphoribosylformylglycinamidine synthase subunit PurS: BLSMQ_0673; phosphoribosylformylglycinamidine synthase subunit PurQ / glutaminase: BLSMQ_0672; phosphoribosylformylglycinamidine synthase subunit PurL: BLSMQ_0662.
5) 2-(Formamido)-N1-(5'-phosphoribosyl)acetamidine <=> Aminoimidazole ribotide. ATP + 2-(Formamido)-N1-(5'-phosphoribosyl)acetamidine <=> ADP + Orthophosphate + Aminoimidazole ribotide (R04208, EC 6.3.3.1). Catalysed by phosphoribosylformylglycinamidine cyclo-ligase: BLSMQ_0691.
6) Aminoimidazole ribotide <=> 5-Carboxyamino-1-(5-phospho-D-ribosyl)imidazole. ATP + Aminoimidazole ribotide + HCO3- <=> ADP + Orthophosphate + 5-Carboxyamino-1-(5-phospho-D-ribosyl)imidazole (R07404, EC 6.3.4.18). Catalysed by 5-(carboxyamino)imidazole ribonucleotide synthase: BLSMQ_1488.
7) 5-Carboxyamino-1-(5-phospho-D-ribosyl)imidazole <=> 1-(5-Phospho-D-ribosyl)-5-amino-4-imidazolecarboxylate (R07405, EC 5.4.99.18). Catalysed by 5-(carboxyamino)imidazole ribonucleotide mutase: BLSMQ_1489.
8) 1-(5-Phospho-D-ribosyl)-5-amino-4-imidazolecarboxylate <=> 1-(5'-Phosphoribosyl)-5-amino-4-(N-succinocarboxamide)-imidazole. Reaction R04591. No gene is listed for this step.
9) 1-(5'-Phosphoribosyl)-5-amino-4-(N-succinocarboxamide)-imidazole <=> 1-(5'-Phosphoribosyl)-5-amino-4-imidazolecarboxamide. 1-(5'-Phosphoribosyl)-5-amino-4-(N-succinocarboxamide)-imidazole <=> Fumarate + 1-(5'-Phosphoribosyl)-5-amino-4-imidazolecarboxamide (R04559, EC 4.3.2.2). Catalysed by adenylosuccinate lyase: BLSMQ_3688.
10) 1-(5'-Phosphoribosyl)-5-amino-4-imidazolecarboxamide <=> 1-(5'-Phosphoribosyl)-5-formamido-4-imidazolecarboxamide. 10-Formyltetrahydrofolate + 1-(5'-Phosphoribosyl)-5-amino-4-imidazolecarboxamide <=> Tetrahydrofolate + 1-(5'-Phosphoribosyl)-5-formamido-4-imidazolecarboxamide (R04560, EC 2.1.2.3). Catalysed by phosphoribosylaminoimidazolecarboxamide formyltransferase / IMP cyclohydrolase: BLSMQ_1298.
11) 1-(5'-Phosphoribosyl)-5-formamido-4-imidazolecarboxamide <=> IMP. IMP + H2O <=> 1-(5'-Phosphoribosyl)-5-formamido-4-imidazolecarboxamide (R01127, EC 3.5.4.10). Catalysed by phosphoribosylaminoimidazolecarboxamide formyltransferase / IMP cyclohydrolase: BLSMQ_1298.

[Reaction sequence 44 (genes listed for only part of it)]
1) L-Leucine <=> 4-Methyl-2-oxopentanoate. L-Leucine + 2-Oxoglutarate <=> 4-Methyl-2-oxopentanoate + L-Glutamate (R01090, EC 2.6.1.42). Catalysed by branched-chain amino acid aminotransferase: BLSMQ_2643.
2) 4-Methyl-2-oxopentanoate + Enzyme N6-(lipoyl)lysine => [Dihydrolipoyllysine-residue (2-methylpropanoyl)transferase] S-(3-methylbutanoyl)dihydrolipoyllysine. 4-Methyl-2-oxopentanoate + Thiamin diphosphate <=> 3-Methyl-1-hydroxybutyl-ThPP + CO2 (R07601, EC 1.2.4.4). Catalysed by 2-oxoisovalerate dehydrogenase E1 component subunit alpha: BLSMQ_0104, BLSMQ_3684; 2-oxoisovalerate dehydrogenase E1 component subunit beta: BLSMQ_0103, BLSMQ_3683. Then: 3-Methyl-1-hydroxybutyl-ThPP + Enzyme N6-(lipoyl)lysine <=> [Dihydrolipoyllysine-residue (2-methylpropanoyl)transferase] S-(3-methylbutanoyl)dihydrolipoyllysine + Thiamin diphosphate (R07602, EC 1.2.4.4). Catalysed by 2-oxoisovalerate dehydrogenase E1 component subunit alpha: BLSMQ_0104, BLSMQ_3684; 2-oxoisovalerate dehydrogenase E1 component subunit beta: BLSMQ_0103, BLSMQ_3683.
3) [Dihydrolipoyllysine-residue (2-methylpropanoyl)transferase] S-(3-methylbutanoyl)dihydrolipoyllysine <=> 3-Methylbutanoyl-CoA + Enzyme N6-(dihydrolipoyl)lysine. 3-Methylbutanoyl-CoA + Enzyme N6-(dihydrolipoyl)lysine <=> CoA + [Dihydrolipoyllysine-residue (2-methylpropanoyl)transferase] S-(3-methylbutanoyl)dihydrolipoyllysine (R04097, EC 2.3.1.168). Catalysed by 2-oxoisovalerate dehydrogenase E2 component (dihydrolipoyl transacylase): BLSMQ_0102, BLSMQ_3682.
4) Enzyme N6-(dihydrolipoyl)lysine <=> Enzyme N6-(lipoyl)lysine. Reaction R07618 (BLSMQ_1970), as in step 6 of reaction sequence 2.
5) From the product of step 3: 3-Methylbutanoyl-CoA <=> 3-Methylcrotonyl-CoA. 3-Methylbutanoyl-CoA + FAD <=> 3-Methylcrotonyl-CoA + FADH2 (R04095, EC 1.3.8.7). Catalysed by acyl-CoA dehydrogenase: BLSMQ_0556, BLSMQ_1364.
6) 3-Methylcrotonyl-CoA <=> 3-Methylglutaconyl-CoA. ATP + 3-Methylcrotonyl-CoA + HCO3- <=> ADP + Orthophosphate + 3-Methylglutaconyl-CoA (R04138, EC 6.4.1.4). Catalysed by 3-methylcrotonyl-CoA carboxylase alpha subunit: BLSMQ_0974; 3-methylcrotonyl-CoA carboxylase beta subunit: BLSMQ_0973.
7) 3-Methylglutaconyl-CoA <=> (S)-3-Hydroxy-3-methylglutaryl-CoA. Reaction R02085. No gene is listed for this step.
8) (S)-3-Hydroxy-3-methylglutaryl-CoA <=> Acetoacetate. (S)-3-Hydroxy-3-methylglutaryl-CoA <=> Acetyl-CoA + Acetoacetate (R01360, EC 4.1.3.4). Catalysed by hydroxymethylglutaryl-CoA lyase: BLSMQ_0217, BLSMQ_0571.

[Reaction sequence 45 (genes listed for only part of it)]
1) Chorismate <=> Isochorismate (R01717, EC 5.4.4.2). Catalysed by menaquinone-specific isochorismate synthase: BLSMQ_1074.
2) Isochorismate <=> 2-Succinyl-5-enolpyruvyl-6-hydroxy-3-cyclohexene-1-carboxylate. Isochorismate + 2-Oxoglutarate <=> 2-Succinyl-5-enolpyruvyl-6-hydroxy-3-cyclohexene-1-carboxylate + CO2 (R08165, EC 2.2.1.9). Catalysed by 2-succinyl-5-enolpyruvyl-6-hydroxy-3-cyclohexene-1-carboxylate synthase: BLSMQ_1072.
3) 2-Succinyl-5-enolpyruvyl-6-hydroxy-3-cyclohexene-1-carboxylate <=> (1R,6R)-6-Hydroxy-2-succinylcyclohexa-2,4-diene-1-carboxylate. Reaction R08166. No gene is listed for this step.
4) (1R,6R)-6-Hydroxy-2-succinylcyclohexa-2,4-diene-1-carboxylate <=> 2-Succinylbenzoate. 2-Succinylbenzoate + H2O <=> (1R,6R)-6-Hydroxy-2-succinylcyclohexa-2,4-diene-1-carboxylate (R04031, EC 4.2.1.113). Catalysed by o-succinylbenzoate synthase: BLSMQ_1069, BLSMQ_3635.
5) 2-Succinylbenzoate <=> 2-Succinylbenzoyl-CoA. ATP + 2-Succinylbenzoate + CoA <=> AMP + Diphosphate + 2-Succinylbenzoyl-CoA (R04030, EC 6.2.1.26). Catalysed by o-succinylbenzoate---CoA ligase: BLSMQ_1067.
6) 2-Succinylbenzoyl-CoA <=> 1,4-Dihydroxy-2-naphthoyl-CoA. 2-Succinylbenzoyl-CoA <=> 1,4-Dihydroxy-2-naphthoyl-CoA + H2O (R07263, EC 4.1.3.36). Catalysed by naphthoate synthase: BLSMQ_1068.
7) 1,4-Dihydroxy-2-naphthoyl-CoA <=> 1,4-Dihydroxy-2-naphthoate. 1,4-Dihydroxy-2-naphthoyl-CoA + H2O <=> 1,4-Dihydroxy-2-naphthoate + CoA (R07262, EC 3.1.2.28). Catalysed by 1,4-dihydroxy-2-naphthoyl-CoA hydrolase: BLSMQ_3143.
8) 1,4-Dihydroxy-2-naphthoate + all-trans-Polyprenyl diphosphate <=> Demethylmenaquinol. all-trans-Polyprenyl diphosphate + 1,4-Dihydroxy-2-naphthoate <=> Demethylmenaquinol + Diphosphate + CO2 (R10757, EC 2.5.1.74). Catalysed by 1,4-dihydroxy-2-naphthoate polyprenyltransferase: BLSMQ_1066.
9) Demethylmenaquinol <=> Menaquinol. Demethylmenaquinol + S-Adenosyl-L-methionine <=> Menaquinol + S-Adenosyl-L-homocysteine (R09736, EC 2.1.1.163). Catalysed by demethylmenaquinone methyltransferase / 2-methoxy-6-polyprenyl-1,4-benzoquinol methylase: BLSMQ_1075.

[Reaction sequence 46 (genes listed for only part of it)]
1) L-Glutamate <=> L-Glutamyl-tRNA(Glu). tRNA(Glu) + L-Glutamate + ATP <=> L-Glutamyl-tRNA(Glu) + Diphosphate + AMP (R05578, EC 6.1.1.17). Catalysed by glutamyl-tRNA synthetase: BLSMQ_1885, BLSMQ_2628.
2) L-Glutamyl-tRNA(Glu) <=> (S)-4-Amino-5-oxopentanoate. L-Glutamyl-tRNA(Glu) + NADPH + H+ <=> (S)-4-Amino-5-oxopentanoate + tRNA(Glu) + NADP+ (R04109, EC 1.2.1.70). Catalysed by glutamyl-tRNA reductase: BLSMQ_1054.
3) (S)-4-Amino-5-oxopentanoate <=> 5-Aminolevulinate. 5-Aminolevulinate <=> (S)-4-Amino-5-oxopentanoate (R02272, EC 5.4.3.8). Catalysed by glutamate-1-semialdehyde 2,1-aminomutase: BLSMQ_1058.
4) 5-Aminolevulinate <=> Porphobilinogen. 2 5-Aminolevulinate <=> Porphobilinogen + 2 H2O (R00036, EC 4.2.1.24). Catalysed by porphobilinogen synthase: BLSMQ_1056.
5) Porphobilinogen <=> Hydroxymethylbilane. Reaction R00084. No gene is listed for this step.
6) Hydroxymethylbilane <=> Uroporphyrinogen III. Hydroxymethylbilane <=> Uroporphyrinogen III + H2O (R03165, EC 4.2.1.75). Catalysed by uroporphyrinogen-III synthase: BLSMQ_0568; uroporphyrinogen III methyltransferase / synthase: BLSMQ_1055.
7) Uroporphyrinogen III <=> Coproporphyrinogen III. Uroporphyrinogen III <=> Coproporphyrinogen III + 4 CO2 (R03197, EC 4.1.1.37). Catalysed by uroporphyrinogen decarboxylase: BLSMQ_2300.
8) Coproporphyrinogen III <=> Protoporphyrinogen IX. Reaction R03220 or R06895. No gene is listed for this step.
9) Protoporphyrinogen IX <=> Protoporphyrin. Protoporphyrinogen IX + 3 Oxygen <=> Protoporphyrin + 3 Hydrogen peroxide (R03222, EC 1.3.3.4). Catalysed by protoporphyrinogen/coproporphyrinogen III oxidase: BLSMQ_2299.
10) Protoporphyrin <=> Heme. Protoporphyrin + Fe2+ <=> Heme + 2 H+ (R00310, EC 4.98.1.1). Catalysed by protoporphyrin/coproporphyrin ferrochelatase: BLSMQ_2316.

[Reaction sequence 47 (genes listed for only part of it)]
1) L-Glutamyl-tRNA(Glu) <=> (S)-4-Amino-5-oxopentanoate. Reaction R04109 (BLSMQ_1054), as in step 2 of reaction sequence 46.
2) (S)-4-Amino-5-oxopentanoate <=> 5-Aminolevulinate. Reaction R02272 (BLSMQ_1058), as in step 3 of reaction sequence 46.
3) 5-Aminolevulinate <=> Porphobilinogen. Reaction R00036 (BLSMQ_1056), as in step 4 of reaction sequence 46.
4) Porphobilinogen <=> Hydroxymethylbilane. Reaction R00084. No gene is listed for this step.
5) Hydroxymethylbilane <=> Uroporphyrinogen III. Reaction R03165 (BLSMQ_0568, BLSMQ_1055), as in step 6 of reaction sequence 46.
6) Uroporphyrinogen III <=> Coproporphyrinogen III. Reaction R03197 (BLSMQ_2300), as in step 7 of reaction sequence 46.
7) Coproporphyrinogen III <=> Coproporphyrin III. Coproporphyrinogen III + 3 Oxygen <=> Coproporphyrin III + 3 Hydrogen peroxide (R04178, EC 1.3.3.15). Catalysed by protoporphyrinogen/coproporphyrinogen III oxidase: BLSMQ_2299.
8) Coproporphyrin III <=> Fe-coproporphyrin III. Fe-coproporphyrin III + 2 H+ <=> Coproporphyrin III + Fe2+ (R11329, EC 4.99.1.9). Catalysed by protoporphyrin/coproporphyrin ferrochelatase: BLSMQ_2316.
9) Fe-coproporphyrin III <=> Heme. Fe-coproporphyrin III + 2 Hydrogen peroxide <=> Heme + 2 CO2 + 4 H2O (R11522, EC 1.3.98.5). Catalysed by hydrogen peroxide-dependent heme synthase: BLSMQ_2298.

[Reaction sequence 48 (genes listed for only part of it)]
1) Phenylacetic acid <=> Phenylacetyl-CoA. ATP + Phenylacetic acid + CoA <=> AMP + Diphosphate + Phenylacetyl-CoA (R02539, EC 6.2.1.30). Catalysed by phenylacetate-CoA ligase: BLSMQ_0144.
2) Phenylacetyl-CoA <=> 2-(1,2-Epoxy-1,2-dihydrophenyl)acetyl-CoA. Phenylacetyl-CoA + Oxygen + NADPH + H+ <=> 2-(1,2-Epoxy-1,2-dihydrophenyl)acetyl-CoA + H2O + NADP+ (R09838, EC 1.14.13.149). Catalysed by ring-1,2-phenylacetyl-CoA epoxidase subunit PaaA: BLSMQ_0146; ring-1,2-phenylacetyl-CoA epoxidase subunit PaaB: BLSMQ_0147; ring-1,2-phenylacetyl-CoA epoxidase subunit PaaC: BLSMQ_0148; ring-1,2-phenylacetyl-CoA epoxidase subunit PaaD: BLSMQ_0149; ring-1,2-phenylacetyl-CoA epoxidase subunit PaaE: BLSMQ_0150.
3) 2-(1,2-Epoxy-1,2-dihydrophenyl)acetyl-CoA <=> 2-Oxepin-2(3H)-ylideneacetyl-CoA. Reaction R09837. No gene is listed for this step.
4) 2-Oxepin-2(3H)-ylideneacetyl-CoA <=> 3-Oxo-5,6-dehydrosuberyl-CoA semialdehyde. 2-Oxepin-2(3H)-ylideneacetyl-CoA + H2O <=> 3-Oxo-5,6-dehydrosuberyl-CoA semialdehyde (R09836, EC 3.3.2.12). Catalysed by oxepin-CoA hydrolase / 3-oxo-5,6-dehydrosuberyl-CoA semialdehyde dehydrogenase: BLSMQ_0134.
5) 3-Oxo-5,6-dehydrosuberyl-CoA semialdehyde <=> 3-Oxo-5,6-dehydrosuberyl-CoA. 3-Oxo-5,6-dehydrosuberyl-CoA semialdehyde + NADP+ + H2O <=> 3-Oxo-5,6-dehydrosuberyl-CoA + NADPH + H+ (R09820, EC 1.2.1.91). Catalysed by oxepin-CoA hydrolase / 3-oxo-5,6-dehydrosuberyl-CoA semialdehyde dehydrogenase: BLSMQ_0134.
6) 3-Oxo-5,6-dehydrosuberyl-CoA <=> 5-Carboxy-2-pentenoyl-CoA. Reaction R09839. No gene is listed for this step.
7) 5-Carboxy-2-pentenoyl-CoA <=> (3S)-3-Hydroxyadipyl-CoA. 5-Carboxy-2-pentenoyl-CoA + H2O <=> (3S)-3-Hydroxyadipyl-CoA (R06942, EC 4.2.1.17). Catalysed by enoyl-CoA hydratase: BLSMQ_1273; 3-hydroxyacyl-CoA dehydrogenase / enoyl-CoA hydratase / 3-hydroxybutyryl-CoA epimerase: BLSMQ_0970.
8) (3S)-3-Hydroxyadipyl-CoA <=> 3-Oxoadipyl-CoA. (3S)-3-Hydroxyadipyl-CoA + NAD+ <=> 3-Oxoadipyl-CoA + NADH + H+ (R06941, EC 1.1.1.157, 1.1.1.35). Catalysed by 3-hydroxybutyryl-CoA dehydrogenase: BLSMQ_0153, BLSMQ_1995; 3-hydroxyacyl-CoA dehydrogenase / enoyl-CoA hydratase / 3-hydroxybutyryl-CoA epimerase: BLSMQ_0970.
9) 3-Oxoadipyl-CoA <=> Succinyl-CoA. Succinyl-CoA + Acetyl-CoA <=> CoA + 3-Oxoadipyl-CoA (R00829, EC 2.3.1.16). Catalysed by acetyl-CoA acyltransferase: BLSMQ_2376.

[Reaction sequence 49 (genes listed for only part of it)]
1) Phosphoenolpyruvate + D-Erythrose 4-phosphate <=> 2-Dehydro-3-deoxy-D-arabino-heptonate 7-phosphate. Phosphoenolpyruvate + D-Erythrose 4-phosphate + H2O <=> 2-Dehydro-3-deoxy-D-arabino-heptonate 7-phosphate + Orthophosphate (R01826, EC 2.5.1.54). Catalysed by 3-deoxy-7-phosphoheptulonate synthase: BLSMQ_2362.
2) 2-Dehydro-3-deoxy-D-arabino-heptonate 7-phosphate <=> 3-Dehydroquinate. 2-Dehydro-3-deoxy-D-arabino-heptonate 7-phosphate <=> 3-Dehydroquinate + Orthophosphate (R03083, EC 4.2.3.4). Catalysed by 3-dehydroquinate synthase: BLSMQ_2206.
3) 3-Dehydroquinate <=> 3-Dehydroshikimate. 3-Dehydroquinate <=> 3-Dehydroshikimate + H2O (R03084, EC 4.2.1.10). Catalysed by 3-dehydroquinate dehydratase I: BLSMQ_3644; 3-dehydroquinate dehydratase II: BLSMQ_3389.
4) 3-Dehydroshikimate <=> Shikimate. Reaction R02413. No gene is listed for this step.
5) Shikimate <=> Shikimate 3-phosphate. ATP + Shikimate <=> ADP + Shikimate 3-phosphate (R02412, EC 2.7.1.71). Catalysed by shikimate kinase: BLSMQ_2207.
6) Shikimate 3-phosphate <=> 5-O-(1-Carboxyvinyl)-3-phosphoshikimate. Phosphoenolpyruvate + Shikimate 3-phosphate <=> Orthophosphate + 5-O-(1-Carboxyvinyl)-3-phosphoshikimate (R03460, EC 2.5.1.19). Catalysed by 3-phosphoshikimate 1-carboxyvinyltransferase: BLSMQ_1713.
7) 5-O-(1-Carboxyvinyl)-3-phosphoshikimate <=> Chorismate. 5-O-(1-Carboxyvinyl)-3-phosphoshikimate <=> Chorismate + Orthophosphate (R01714, EC 4.2.3.5). Catalysed by chorismate synthase: BLSMQ_2208.

[Reaction sequence 50]
1) Chorismate <=> Anthranilate. Chorismate + Ammonia <=> Anthranilate + Pyruvate + H2O (R00985, EC 4.1.3.27). Catalysed by anthranilate synthase component I: BLSMQ_2179. Alternatively: Chorismate + L-Glutamine <=> Anthranilate + Pyruvate + L-Glutamate (R00986, EC 4.1.3.27). Catalysed by anthranilate synthase component I: BLSMQ_2179.
2) Anthranilate <=> N-(5-Phospho-D-ribosyl)anthranilate. N-(5-Phospho-D-ribosyl)anthranilate + Diphosphate <=> Anthranilate + 5-Phospho-alpha-D-ribose 1-diphosphate (R01073, EC 2.4.2.18). Catalysed by anthranilate phosphoribosyltransferase: BLSMQ_1985.
3) N-(5-Phospho-D-ribosyl)anthranilate <=> 1-(2-Carboxyphenylamino)-1-deoxy-D-ribulose 5-phosphate (R03509, EC 5.3.1.24). Catalysed by phosphoribosyl isomerase A: BLSMQ_2483.
4) 1-(2-Carboxyphenylamino)-1-deoxy-D-ribulose 5-phosphate <=> Indoleglycerol phosphate. 1-(2-Carboxyphenylamino)-1-deoxy-D-ribulose 5-phosphate <=> Indoleglycerol phosphate + CO2 + H2O (R03508, EC 4.1.1.48). Catalysed by indole-3-glycerol phosphate synthase: BLSMQ_2176.
5) Indoleglycerol phosphate <=> L-Tryptophan. L-Serine + Indoleglycerol phosphate <=> L-Tryptophan + D-Glyceraldehyde 3-phosphate + H2O (R02722, EC 4.2.1.20). Catalysed by tryptophan synthase alpha chain: BLSMQ_2174; tryptophan synthase beta chain: BLSMQ_2175.

[Reaction sequence 51]
1) L-Glutamine <=> Carbamoyl phosphate. 2 ATP + L-Glutamine + HCO3- + H2O <=> 2 ADP + Orthophosphate + L-Glutamate + Carbamoyl phosphate (R00575, EC 6.3.5.5). Catalysed by carbamoyl-phosphate synthase large subunit: BLSMQ_2198; carbamoyl-phosphate synthase small subunit: BLSMQ_2199.
2) Carbamoyl phosphate <=> N-Carbamoyl-L-aspartate. Carbamoyl phosphate + L-Aspartate <=> Orthophosphate + N-Carbamoyl-L-aspartate (R01397, EC 2.1.3.2). Catalysed by aspartate carbamoyltransferase catalytic subunit: BLSMQ_2202.
3) N-Carbamoyl-L-aspartate <=> (S)-Dihydroorotate. (S)-Dihydroorotate + H2O <=> N-Carbamoyl-L-aspartate (R01993, EC 3.5.2.3). Catalysed by dihydroorotase: BLSMQ_2201.
4) (S)-Dihydroorotate <=> Orotate. (S)-Dihydroorotate + Quinone <=> Orotate + Hydroquinone (R01868, EC 1.3.5.2). Catalysed by dihydroorotate dehydrogenase: BLSMQ_1972.
5) Orotate + 5-Phospho-alpha-D-ribose 1-diphosphate <=> Orotidine 5'-phosphate. Orotidine 5'-phosphate + Diphosphate <=> Orotate + 5-Phospho-alpha-D-ribose 1-diphosphate (R01870, EC 2.4.2.10). Catalysed by orotate phosphoribosyltransferase: BLSMQ_3572.
6) Orotidine 5'-phosphate <=> UMP. Orotidine 5'-phosphate <=> UMP + CO2 (R00965, EC 4.1.1.23). Catalysed by orotidine-5'-phosphate decarboxylase: BLSMQ_2197.

[Reaction sequence 52 (genes listed for only part of it)]
1) Sulfur-carrier protein <=> Adenylyl-[sulfur-carrier protein]. Reaction R07459. No gene is listed for this step.
2) Adenylyl-[sulfur-carrier protein] <=> Thiocarboxy-[sulfur-carrier protein]. Reaction R07461. No gene is listed for this step.
3) New starting compound: Glycine <=> Iminoglycine. Glycine + Oxygen <=> Iminoglycine + Hydrogen peroxide (R07463, EC 1.4.3.19). Catalysed by glycine oxidase: BLSMQ_1601.
4) 1-Deoxy-D-xylulose 5-phosphate + Iminoglycine + Thiocarboxy-[sulfur-carrier protein] <=> 2-[(2R,5Z)-2-Carboxy-4-methylthiazol-5(2H)-ylidene]ethyl phosphate. 1-Deoxy-D-xylulose 5-phosphate + Iminoglycine + Thiocarboxy-[sulfur-carrier protein] <=> 2-[(2R,5Z)-2-Carboxy-4-methylthiazol-5(2H)-ylidene]ethyl phosphate + Sulfur-carrier protein + 2 H2O (R10247, EC 2.8.1.10). Catalysed by thiazole synthase: BLSMQ_1599.
5) 2-[(2R,5Z)-2-Carboxy-4-methylthiazol-5(2H)-ylidene]ethyl phosphate <=> 2-(2-Carboxy-4-methylthiazol-5-yl)ethyl phosphate. Reaction R09977. No gene is listed for this step.
6) New starting compound: Aminoimidazole ribotide <=> 4-Amino-2-methyl-5-(phosphooxymethyl)pyrimidine. Aminoimidazole ribotide + S-Adenosyl-L-methionine <=> 4-Amino-2-methyl-5-(phosphooxymethyl)pyrimidine + 5'-Deoxyadenosine + L-Methionine + Formate + CO (R03472, EC 4.1.99.17). Catalysed by phosphomethylpyrimidine synthase: BLSMQ_0451.
7) 4-Amino-2-methyl-5-(phosphooxymethyl)pyrimidine <=> 4-Amino-5-hydroxymethyl-2-methylpyrimidine diphosphate. Reaction R04509 (BLSMQ_3003), as in step 3 of reaction sequence 34.
8) 4-Amino-5-hydroxymethyl-2-methylpyrimidine diphosphate + 2-(2-Carboxy-4-methylthiazol-5-yl)ethyl phosphate <=> Thiamin monophosphate. 4-Amino-5-hydroxymethyl-2-methylpyrimidine diphosphate + 2-(2-Carboxy-4-methylthiazol-5-yl)ethyl phosphate <=> Thiamin monophosphate + Diphosphate + CO2 (R10712, EC 2.5.1.3). Catalysed by thiamine-phosphate pyrophosphorylase: BLSMQ_1602, BLSMQ_3004.
9) Thiamin monophosphate <=> Thiamin diphosphate. ATP + Thiamin monophosphate <=> ADP + Thiamin diphosphate (R00617, EC 2.7.4.16). Catalysed by thiamine-monophosphate kinase: BLSMQ_2610.

[Reaction sequence 53 (genes listed for only part of it)]
1) Xanthine <=> Urate. Reaction R02103 (BLSMQ_0820, BLSMQ_0821), as in step 7 of reaction sequence 19.
2) Urate <=> 5-Hydroxyisourate. Urate + Oxygen + H2O <=> 5-Hydroxyisourate + Hydrogen peroxide (R02106, EC 1.7.3.3). Catalysed by urate oxidase: BLSMQ_0835.
3) 5-Hydroxyisourate <=> 5-Hydroxy-2-oxo-4-ureido-2,5-dihydro-1H-imidazole-5-carboxylate. 5-Hydroxyisourate + H2O <=> 5-Hydroxy-2-oxo-4-ureido-2,5-dihydro-1H-imidazole-5-carboxylate (R06601, EC 3.5.2.17). Catalysed by 5-hydroxyisourate hydrolase: BLSMQ_0834.
4) 5-Hydroxy-2-oxo-4-ureido-2,5-dihydro-1H-imidazole-5-carboxylate <=> (S)-Allantoin. 5-Hydroxy-2-oxo-4-ureido-2,5-dihydro-1H-imidazole-5-carboxylate <=> (S)-Allantoin + CO2 (R06604, EC 4.1.1.97). Catalysed by 2-oxo-4-hydroxy-4-carboxy-5-ureidoimidazoline decarboxylase: BLSMQ_0833.
5) (S)-Allantoin <=> Allantoate. (S)-Allantoin + H2O <=> Allantoate (R02425, EC 3.5.2.5). Catalysed by allantoinase: BLSMQ_0828.
6) Allantoate <=> Urea. Reaction R02422. No gene is listed for this step.

[Reaction sequence 54 (genes listed for only part of it)]
1) GTP <=> Formamidopyrimidine nucleoside triphosphate. GTP + H2O <=> Formamidopyrimidine nucleoside triphosphate (R00428, EC 3.5.4.16). Catalysed by GTP cyclohydrolase IA: BLSMQ_1000.
2) Formamidopyrimidine nucleoside triphosphate <=> 2,5-Diaminopyrimidine nucleoside triphosphate. Formamidopyrimidine nucleoside triphosphate + H2O <=> 2,5-Diaminopyrimidine nucleoside triphosphate + Formate (R05046, EC 3.5.4.16). Catalysed by GTP cyclohydrolase IA: BLSMQ_1000.
3) 2,5-Diaminopyrimidine nucleoside triphosphate <=> 2,5-Diamino-6-(5'-triphosphoryl-3',4'-trihydroxy-2'-oxopentyl)-amino-4-oxopyrimidine (R05048, EC 3.5.4.16). Catalysed by GTP cyclohydrolase IA: BLSMQ_1000.
4) 2,5-Diamino-6-(5'-triphosphoryl-3',4'-trihydroxy-2'-oxopentyl)-amino-4-oxopyrimidine <=> 7,8-Dihydroneopterin 3'-triphosphate. 7,8-Dihydroneopterin 3'-triphosphate + H2O <=> 2,5-Diamino-6-(5'-triphosphoryl-3',4'-trihydroxy-2'-oxopentyl)-amino-4-oxopyrimidine (R04639, EC 3.5.4.16). Catalysed by GTP cyclohydrolase IA: BLSMQ_1000.
5) 7,8-Dihydroneopterin 3'-triphosphate <=> 6-Pyruvoyltetrahydropterin. 7,8-Dihydroneopterin 3'-triphosphate <=> 6-Pyruvoyltetrahydropterin + Triphosphate (R04286, EC 4.2.3.12). Catalysed by 6-pyruvoyltetrahydropterin/6-carboxytetrahydropterin synthase: BLSMQ_1438.
6) 6-Pyruvoyltetrahydropterin <=> Tetrahydrobiopterin. Reaction R08208. No gene is listed for this step.

[Reaction sequence 55 (genes listed for only part of it)]
1) L-Tryptophan <=> L-Formylkynurenine. L-Tryptophan + Oxygen <=> L-Formylkynurenine (R00678, EC 1.13.11.11). Catalysed by tryptophan 2,3-dioxygenase: BLSMQ_3253.
2) L-Formylkynurenine <=> L-Kynurenine. Reaction R01959. No gene is listed for this step.
3) L-Kynurenine <=> 3-Hydroxy-L-kynurenine. Reaction R01960. No gene is listed for this step.
4) 3-Hydroxy-L-kynurenine <=> 3-Hydroxyanthranilate. 3-Hydroxy-L-kynurenine + H2O <=> 3-Hydroxyanthranilate + L-Alanine (R02668, EC 3.7.1.3). Catalysed by kynureninase: BLSMQ_3723.
5) 3-Hydroxyanthranilate <=> 2-Amino-3-carboxymuconate semialdehyde. Reaction R02665. No gene is listed for this step.
6) 2-Amino-3-carboxymuconate semialdehyde <=> Quinolinate. Quinolinate + H2O <=> 2-Amino-3-carboxymuconate semialdehyde (R04293). Non-enzymatic.
7) Quinolinate <=> Nicotinate D-ribonucleotide. Reaction R03348 (BLSMQ_2996), as in step 3 of reaction sequence 13.
8) Nicotinate D-ribonucleotide <=> Deamino-NAD+. Reaction R03005 (BLSMQ_1814), as in step 4 of reaction sequence 13.
9) Deamino-NAD+ <=> NAD+. Reaction R00189 (BLSMQ_2261), as in step 5 of reaction sequence 13.

[Reaction sequence 56 (genes listed for only part of it)]
1) L-Valine <=> 3-Methyl-2-oxobutanoic acid. Reaction R01214 (BLSMQ_2643), as in step 5 of reaction sequence 3.
2) 3-Methyl-2-oxobutanoic acid <=> 2-Dehydropantoate. 5,10-Methylenetetrahydrofolate + 3-Methyl-2-oxobutanoic acid + H2O <=> Tetrahydrofolate + 2-Dehydropantoate (R01226, EC 2.1.2.11). Catalysed by 3-methyl-2-oxobutanoate hydroxymethyltransferase: BLSMQ_2992.
3) 2-Dehydropantoate <=> (R)-Pantoate. (R)-Pantoate + NADP+ <=> 2-Dehydropantoate + NADPH + H+ (R02472, EC 1.1.1.169). Catalysed by 2-dehydropantoate 2-reductase: BLSMQ_0249, BLSMQ_1603.
4) New starting compound: L-Aspartate <=> beta-Alanine. Reaction R00489. No gene is listed for this step.
5) (R)-Pantoate + beta-Alanine <=> Pantothenate. ATP + (R)-Pantoate + beta-Alanine <=> AMP + Diphosphate + Pantothenate (R02473, EC 6.3.2.1). Catalysed by pantoate--beta-alanine ligase: BLSMQ_2991.

[Reaction sequence 57 (genes listed for only part of it)]
1) Acetyl-CoA <=> Malonyl-CoA. ATP + Acetyl-CoA + HCO3- <=> ADP + Orthophosphate + Malonyl-CoA (R00742, EC 6.4.1.2). Catalysed by acetyl-CoA/propionyl-CoA/long-chain acyl-CoA carboxylase, biotin carboxylase, biotin carboxyl carrier protein: BLSMQ_1540, BLSMQ_2801.
2) Malonyl-CoA <=> Malonyl-[acyl-carrier protein]. Malonyl-CoA + Acyl-carrier protein <=> CoA + Malonyl-[acyl-carrier protein] (R01626, EC 2.3.1.39). Catalysed by [acyl-carrier-protein] S-malonyltransferase: BLSMQ_1897.
3) From the substrate of step 1: Acetyl-CoA <=> Acetyl-[acyl-carrier protein]. Reaction R01624. No gene is listed for this step.
4) Acetyl-[acyl-carrier protein] + Malonyl-[acyl-carrier protein] <=> Acetoacetyl-[acp]. Acetyl-[acyl-carrier protein] + Malonyl-[acyl-carrier protein] <=> Acetoacetyl-[acp] + CO2 + Acyl-carrier protein (R04355, EC 2.3.1.179). Catalysed by 3-oxoacyl-[acyl-carrier-protein] synthase II: BLSMQ_0095, BLSMQ_1894.
Alternative to steps 3-4: Acetyl-CoA + Malonyl-[acyl-carrier protein] <=> Acetoacetyl-[acp]. Acetyl-CoA + Malonyl-[acyl-carrier protein] <=> Acetoacetyl-[acp] + CoA + CO2 (R10707, EC 2.3.1.180). Catalysed by 3-oxoacyl-[acyl-carrier-protein] synthase III: BLSMQ_1896.

[Reaction sequence 58 (genes listed for only part of it)]
1) GTP <=> (8S)-3',8-Cyclo-7,8-dihydroguanosine 5'-triphosphate. GTP + S-Adenosyl-L-methionine + Reduced acceptor <=> (8S)-3',8-Cyclo-7,8-dihydroguanosine 5'-triphosphate + 5'-Deoxyadenosine + L-Methionine + Acceptor (R09394, EC 4.1.99.22). Catalysed by GTP 3',8-cyclase: BLSMQ_1872.
2) (8S)-3',8-Cyclo-7,8-dihydroguanosine 5'-triphosphate <=> Precursor Z. (8S)-3',8-Cyclo-7,8-dihydroguanosine 5'-triphosphate + H2O <=> Precursor Z + Diphosphate (R11372, EC 4.6.1.17). Catalysed by cyclic pyranopterin monophosphate synthase: BLSMQ_1874.
3) Precursor Z <=> Molybdopterin. Precursor Z + 2 Thiocarboxy-[sulfur-carrier protein] <=> Molybdopterin + 2 Sulfur-carrier protein (R09395, EC 2.8.1.12). Catalysed by molybdopterin synthase catalytic subunit: BLSMQ_1875.
4) Molybdopterin <=> Adenylated molybdopterin. Reaction R09726. No gene is listed for this step.

Name of this pathway: Metabolic pathways - Brevibacterium aurantiacum
KEGG pathway blin01100
